1574262.0 (lanl/friendlyNets): glycine biosynthesis II
Organism: Sutterella sp. KLE1602
3 reactions.
The model file names no subsystems; reactions are grouped by the subsystem or pathway that their identifiers have in BiGG, VMH, KEGG or MetaCyc, so a group may be only a fragment of its pathway.

- DIHYDROLIPOYL-GCVH + NAD => PROTEIN-LIPOYLLYSINE + NADH + H+ in the cytosol. RXN-8629 (EC 1.8.1.4), no gene assigned.
- Glycine + H+ + PROTEIN-LIPOYLLYSINE => CO2 + AMINOMETHYLDIHYDROLIPOYL-GCVH in the cytosol. glycine:H-protein-lipoyllysine oxidoreductase (decarboxylating, acceptor-amino-methylating) (EC 1.4.4.2), no gene assigned.
- AMINOMETHYLDIHYDROLIPOYL-GCVH + Tetrahydrofolate => NH3 + 5-10-Methylenetetrahydrofolate + DIHYDROLIPOYL-GCVH in the cytosol. [protein]-8-S-aminomethyldihydrolipoyllysine:tetrahydrofolate aminomethyltransferase (ammonia-forming) (EC 2.1.2.10), no gene assigned.